One subsystem of Automatically generated model for Zebrafish-Full-het - Zebrafish-Full-het (SimonLammmm/ad-pd-retinoid), a genome-scale metabolic model of an organism or community that the file does not name: 4 reactions.
The model file names no subsystems; reactions are grouped by the subsystem or pathway that their identifiers have in BiGG, VMH, KEGG or MetaCyc, so a group may be only a fragment of its pathway.

1. [endoplasmic reticulum membrane], EC 1.14.14.1
   15HPET c [membrane] <-> 15H-11,12-EETA [endoplasmic reticulum lumen]

2. [endoplasmic reticulum membrane], EC 1.14.14.1
   15HPET c [membrane] <-> 15H-11,12-EETA [endoplasmic reticulum lumen]

3. [endoplasmic reticulum membrane], EC 1.14.14.1
   H2O [endoplasmic reticulum lumen] + 15H-11,12-EETA [endoplasmic reticulum lumen] <-> 11,12,15-THETA [membrane]

4. [endoplasmic reticulum membrane], EC 1.14.14.1
   H2O [endoplasmic reticulum lumen] + 15H-11,12-EETA [endoplasmic reticulum lumen] <-> 11,12,15-THETA [membrane]

Subsystem: Arachidonic acid metabolism